342451.11 (emmamglass/PATHGENN): Lysine biosynthesis
Organism: Staphylococcus saprophyticus subsp. saprophyticus ATCC 15305 = NCTC 7292
11 reactions and 21 genes.
The model file names no subsystems; reactions are grouped by the subsystem or pathway that their identifiers have in BiGG, VMH, KEGG or MetaCyc, so a group may be only a fragment of its pathway.
The model names genes by KEGG entries, such as ssp:SSP1744. These are probably homologs, not this organism's own genes.

1. Acetyl-L,L-diaminopimelate aminotransferase, EC 2.6.1.-
   N-acetyl-LL-2,6-diaminopimelate + 2-Oxoglutarate <-> L-2-Acetamido-6-oxopimelate + L-Glutamate  (cytosol)
   Genes: ssp:SSP1744

2. 2-Aminoadipic Aminotransferase, EC 2.6.1.39
   L-2-Aminoadipate + 2-Oxoglutarate <-> 2-Oxoadipate + L-Glutamate  (cytosol)
   Genes: cad:Curi_c14420 or bsy:I653_04775 or cck:Ccar_08480 or cazo:G3A45_01270

3. Acetyl-CoA:L-2,3,4,5-tetrahydrodipicolinate N2-acetyltransferase, EC 2.3.1.89
   tetrahydrodipicolinate + H2O + Acetyl-CoA <-> L-2-Acetamido-6-oxopimelate + CoA  (cytosol)
   Genes: ssp:SSP1353 or fre:Franean1_5884

4. N-Succinyl-LL-2,6-diaminoheptanedioate amidohydrolase, EC 3.5.1.18
   N-Succinyl-L-2,6-diaminopimelate + H2O <-> LL-2,6-Diaminopimelate + Succinate  (cytosol)
   Genes: scoh:BZ166_06415 or ssp:SSP0346 or ssp:SSP0368 or ssp:SSP1012 or ssp:SSP0224

5. N6-Acetyl-LL-2,6-diaminoheptanedioate amidohydrolase, EC 3.5.1.47
   N-acetyl-LL-2,6-diaminopimelate + H2O <-> LL-2,6-Diaminopimelate + Acetate  (cytosol)
   Genes: roc:HF520_15070

6. LL-2,6-Diaminoheptanedioate 2-epimerase, EC 5.1.1.7
   LL-2,6-Diaminopimelate <-> meso-2,6-Diaminopimelate  (cytosol)

7. DAP-decarboxylase, EC 4.1.1.20
   meso-2,6-Diaminopimelate + H+ -> L-Lysine + CO2  (cytosol)
   Genes: caer:CSV91_01285 or bbk:BARBAKC583_0757 or ssp:SSP1350

8. Udp-N-Acetylmuramoyl-L-Alanyl-D-Glutamate:(L)-Meso-2,6-Diaminoheptanedioate Gamma-Ligase (Adp-Forming), EC 6.3.2.13
   ATP + meso-2,6-Diaminopimelate + UDP-N-acetylmuramoyl-L-alanyl-D-glutamate -> UDP-N-acetylmuramoyl-L-alanyl-D-gamma-glutamyl-meso-2-6-diaminopimelate + ADP + Phosphate + H+  (cytosol)

9. UDP-N-acetylmuramoyl-L-alanyl-D-glutamyl-meso-2,6-diaminopimeloyl-D-alanyl-D-alanine synthetase, EC 6.3.2.10, 6.3.2.15
   UDP-N-acetylmuramoyl-L-alanyl-D-gamma-glutamyl-meso-2-6-diaminopimelate + ATP + Ala-Ala <-> ADP + Phosphate + H+ + UDP-N-acetylmuramoyl-L-alanyl-D-glutamyl-6-carboxy-L-lysyl-D-alanyl- D-alanine  (cytosol)
   Genes: halk:CUU95_12670 or hmo:HM1_1592 or slac:SKTS_14590 or ssp:SSP0801

10. (S)-2,3,4,5-tetrahydropyridine-2,6-dicarboxylate:NAD(P)+ oxidoreductase, EC 1.3.1.26
   NAD + tetrahydrodipicolinate <-> Dihydrodipicolinate + NADH + H+  (cytosol)
   Genes: ssp:SSP1354

11. (S)-2,3,4,5-tetrahydropyridine-2,6-dicarboxylate:NAD(P)+ oxidoreductase, EC 1.3.1.26
   NADP + tetrahydrodipicolinate <-> NADPH + H+ + Dihydrodipicolinate  (cytosol)
   Genes: ssp:SSP1354